Bacteroides caccae ATCC 43185 (hariszaf/metabolic_toy_model): Biotin metabolism
Organism: Bacteroides caccae ATCC 43185
17 reactions and 10 genes.

- L-alanine + proton + Pimeloyl-CoA <-> 8-Amino-7-oxononanoate + carbon dioxide + Coenzyme A in the cytoplasm. 8-amino-7-oxononanoate synthase (EC 2.3.1.47), encoded by 411901.7.peg.2277 or 411901.7.peg.557.
- 8-Amino-7-oxononanoate + S-Adenosyl-L-methionine <-> S-Adenosyl-4-methylthio-2-oxobutanoate + 7,8-Diaminononanoate in the cytoplasm. adenosylmethionine-8-amino-7-oxononanoate transaminase (EC 2.6.1.62), encoded by 411901.7.peg.2278.
- ATP + carbon dioxide + 7,8-Diaminononanoate -> ADP + Dethiobiotin + 3 proton + hydrogenphosphate in the cytoplasm. dethiobiotin synthase (EC 6.3.3.3), encoded by 411901.7.peg.2275.
- S-Adenosyl-L-methionine + Dethiobiotin + Sulfur -> Biotin + 5-Deoxyadenosine + proton + L-methionine in the cytoplasm. Biotin synthase (EC 2.8.1.6), encoded by 411901.7.peg.2278.
- L-alanine + proton + Pimeloyl-ACP <-> 8-Amino-7-oxononanoate + acyl carrier protein + carbon dioxide in the cytoplasm. 8-amino-7-oxononanoate synthase (pimeloyl-ACP) (EC 2.3.1.47), encoded by 411901.7.peg.2277 or 411901.7.peg.557.
- Biotinyl-5-AMP + Diphosphate -> ATP + Biotin + proton in the cytoplasm. biotin-[acetyl-CoA-carboxylase] ligase, irreversible, encoded by 411901.7.peg.2797.
- Holocarboxylase (biotin covalent bound to Lys residue of apoC) + ATP + Bicarbonate -> ADP + Carboxybiotin-carboxyl-carrier protein + proton + hydrogenphosphate in the cytoplasm. biotin-carboxyl-carrier-protein:carbon-dioxide ligase (ADP-forming), encoded by (411901.7.peg.2273 and 411901.7.peg.2274 and 411901.7.peg.2797) or (411901.7.peg.2797 and 411901.7.peg.3472 and 411901.7.peg.3473).
- S-Adenosyl-L-methionine + Malonyl-CoA -> S-Adenosyl-L-homocysteine + Malonyl-CoA methyl ester in the cytoplasm. Malonyl-CoA methyltransferase BioC, no gene assigned.
- proton + Malonyl-[acyl-carrier protein] + Malonyl-CoA methyl ester -> 3-ketoglutaryl-ACP methyl ester + carbon dioxide + Coenzyme A in the cytoplasm. Malonyl-CoA condensation catalyzed by FabH, encoded by 411901.7.peg.2275.
- 3-ketoglutaryl-ACP methyl ester + proton + Nicotinamide adenine dinucleotide phosphate - reduced -> 3-hydroxyglutaryl-ACP methyl ester + Nicotinamide adenine dinucleotide phosphate in the cytoplasm. 3-ketoacyl-ACP-reductase (FabG), encoded by 411901.7.peg.2275.
- 3-hydroxyglutaryl-ACP methyl ester -> Enoylglutaryl-ACP methyl ester + Water in the cytoplasm. 3-hydroxyacyl-ACP-dehydratase (FabZ), encoded by 411901.7.peg.2275.
- Enoylglutaryl-ACP methyl ester + proton + Nicotinamide adenine dinucleotide phosphate - reduced -> Glutaryl-ACP methyl ester + Nicotinamide adenine dinucleotide phosphate in the cytoplasm. Enoyl-ACP-reductase (FabI), encoded by 411901.7.peg.2275.
- Glutaryl-ACP methyl ester + proton + Malonyl-[acyl-carrier protein] -> 3-ketopimeloyl-ACP methyl ester + acyl carrier protein + carbon dioxide in the cytoplasm. Glutaryl-ACP condensation catalyzed by FabB or FabF, encoded by 411901.7.peg.2275.
- 3-ketopimeloyl-ACP methyl ester + proton + Nicotinamide adenine dinucleotide phosphate - reduced -> 3-hydroxypimeloyl-ACP methyl ester + Nicotinamide adenine dinucleotide phosphate in the cytoplasm. 3-ketoacyl-ACP-reductase (FabG), encoded by 411901.7.peg.2275.
- 3-hydroxypimeloyl-ACP methyl ester -> Enoylpimeloyl-ACP methyl ester + Water in the cytoplasm. 3-hydroxyacyl-ACP-dehydratase (FabZ), encoded by 411901.7.peg.2275.
- Enoylpimeloyl-ACP methyl ester + proton + Nicotinamide adenine dinucleotide phosphate - reduced -> Nicotinamide adenine dinucleotide phosphate + Pimeloyl-ACP methyl ester in the cytoplasm. Enoyl-ACP-reductase (FabI), encoded by 411901.7.peg.2275.
- Water + Pimeloyl-ACP methyl ester -> proton + methanol + Pimeloyl-ACP in the cytoplasm. Cleavage of ester from pimeloyl-ACP methyl ester (BioH), encoded by 411901.7.peg.2276.